A KEGG organism pathway
Organism: Helicobacter cinaedi CCUG 18818 = ATCC BAA-847 (Prokaryotes > Bacteria > Campylobacterota > Helicobacter)
The steps and any description are KEGG's general ones. This genome's genes are matched to them by orthology.

Genes
- HCBAA847_0351: conserved hypothetical protein [K01934; EC 6.3.3.2]
- glyA (HCBAA847_1121): serine hydroxymethyltransferase [K00600; EC 2.1.2.1]

Name of this pathway: Folate transport and metabolism - Helicobacter cinaedi CCUG 18818 = ATCC BAA-847
KEGG pathway hcb04981
Class: Organismal Systems > Digestive system
